One subsystem of . (ModelSEED/MicrobiomeNotebooks), a genome-scale metabolic model of Slackia heliotrinireducens DSM 20476: 5 reactions and 15 genes.
The model file names no subsystems; reactions are grouped by the subsystem or pathway that their identifiers have in BiGG, VMH, KEGG or MetaCyc, so a group may be only a fragment of its pathway.

1. rxn03397_c0, EC 2.1.1.201
   S-Adenosyl-L-methionine + 2-Octaprenyl-6-methoxy-1,4-benzoquinone → S-Adenosyl-homocysteine + H+ + 2-Octaprenyl-3-methyl-6-methoxy-1,4-benzoquinone  (cytosol)
   Genes: LHPBBO_11090

2. L-Tyrosine:2-oxoglutarate aminotransferase, EC 2.6.1.1, 2.6.1.5, 2.6.1.57
   2-Oxoglutarate + L-Tyrosine ⇌ L-Glutamate + p-hydroxyphenylpyruvate  (cytosol)
   Genes: LHPBBO_02665 or LHPBBO_03605 or LHPBBO_07820 or LHPBBO_08080 or LHPBBO_09190 or LHPBBO_10630 or LHPBBO_10920 or LHPBBO_12005 or LHPBBO_12515 or LHPBBO_10920 or LHPBBO_12515 or LHPBBO_09185 or LHPBBO_04240

3. rxn03394, EC 1.14.13.-
   NADPH + O2 + H+ + 2-Octaprenylphenol → H2O + NADP + 2-Octaprenyl-6-hydroxyphenol  (cytosol)
   Genes: LHPBBO_02900

4. O-Succinylbenzoate:CoA ligase (AMP-forming), EC 6.2.1.26
   ATP + CoA + Succinylbenzoate → PPi + AMP + H+ + Succinylbenzoyl-CoA  (cytosol)
   Genes: LHPBBO_09780

5. 4-(2-carboxyphenyl)-4-oxobutanoyl-CoA dehydratase (cyclizing), EC 4.1.3.36
   H+ + Succinylbenzoyl-CoA → H2O + 1,4-Dihydroxy-2-naphthoyl-CoA  (cytosol)
   Genes: LHPBBO_09775

Subsystem: Ubiquinone and other terpenoid-quinone biosynthesis